SRR9275428.asm1 (Gibbons-Lab/2021_microbiome_course_data): Fatty acid synthesis
Organism: an organism or community that the file does not name
4 reactions and 1 gene.
The model file names no subsystems; reactions are grouped by the subsystem or pathway that their identifiers have in BiGG, VMH, KEGG or MetaCyc, so a group may be only a fragment of its pathway.

- Dodecanoyl-ACP (n-C12:0ACP) + 2 H+ + Malonyl-[acyl-carrier protein] + NADPH => Acyl carrier protein + CO2 + H2O + NADP+ + Cis-tetradec-7-enoyl-[acyl-carrier protein] (n-C14:1) in the cytosol. Fatty acid biosynthesis (n-C14:1), no gene assigned.
- Acetyl-CoA + 23 H+ + 8 Malonyl CoA + 16 NADPH => 8 CO2 + 9 CoA + 7 H2O + 16 NADP+ + Octadecanoate (n-C18:0) in the cytosol. B-ketoacyl synthetase (octadecanoate) (EC 2.3.1.41), encoded by k141_20_43.
- Acetyl-CoA + 22 H+ + 8 Malonyl CoA + 15 NADPH => 8 CO2 + 9 CoA + 7 H2O + 15 NADP+ + Octadecenoate (n-C18:1) in the cytosol. B-ketoacyl synthetase (n-C18:1), encoded by k141_20_43.
- Acetyl-CoA + 19 H+ + 7 Malonyl CoA + 13 NADPH => 7 CO2 + 8 CoA + 6 H2O + Hexadecenoate (n-C16:1) + 13 NADP+ in the cytosol. B-ketoacyl synthetase (n-C16:1), encoded by k141_20_43.